KEGGModel (opencobra/cobratoolbox): Lipoic acid metabolism
Organism: an organism or community that the file does not name
6 reactions.
The model file names no subsystems; reactions are grouped by the subsystem or pathway that their identifiers have in BiGG, VMH, KEGG or MetaCyc, so a group may be only a fragment of its pathway.

reaction | equation | compartment | EC | gene rule | PMID
R07766: octanoyl-[acp]:protein N6-octanoyltransferase | Octanoyl-ACP (n-C8:0ACP) + Apoprotein ⇌ ACP + Protein N6-(octanoyl)lysine | cytosol | - | - | -
R07769: lipoyl-[acp]:protein N6-lipoyltransferase | Apoprotein + Lipoyl-ACP ⇌ ACP + Protein N6-(lipoyl)lysine | cytosol | - | - | -
R07767: protein N6-(octanoyl)lysine:sulfur sulfurtransferase | 2 amet + 2 S + Protein N6-(octanoyl)lysine ⇌ 2 L-Methionine + 2 dad-5 + Protein N6-(lipoyl)lysine | cytosol | - | - | -
R07768: octanoyl-[acp]:sulfur sulfurtransferase | 2 amet + 2 S + Octanoyl-ACP (n-C8:0ACP) ⇌ 2 L-Methionine + 2 dad-5 + Lipoyl-ACP | cytosol | - | - | -
R07771: rxn07585 | Apoprotein + Lipoyl-AMP ⇌ AMP C10H12N5O7P + Protein N6-(lipoyl)lysine | cytosol | - | - | -
R07770: ATP:lipoate adenylyltransferase | ATP C10H12N5O13P3 + Lipoate ⇌ Diphosphate + Lipoyl-AMP | cytosol | - | - | -